Fatty acid elongation in Streptococcus thermophilus
Subsystem of . (ModelSEED/MicrobiomeNotebooks), a genome-scale metabolic model of Streptococcus thermophilus. It holds 6 reactions and 1 gene.
The model file names no subsystems; reactions are grouped by the subsystem or pathway that their identifiers have in BiGG, VMH, KEGG or MetaCyc, so a group may be only a fragment of its pathway.

- (S)-Hydroxydecanoyl-CoA <=> H2O + (2E)-Decenoyl-CoA in the cytosol. (S)-Hydroxydecanoyl-CoA hydro-lyase (EC 4.2.1.17, 4.2.1.74), encoded by KJODLM_02480.
- (S)-3-Hydroxydodecanoyl-CoA <=> H2O + (2E)-Dodecenoyl-CoA in the cytosol. (S)-3-Hydroxydodecanoyl-CoA hydro-lyase (EC 4.2.1.17, 4.2.1.74), encoded by KJODLM_02480.
- (S)-3-Hydroxyhexadecanoyl-CoA <=> H2O + (2E)-Hexadecenoyl-CoA in the cytosol. (S)-3-Hydroxyhexadecanoyl-CoA hydro-lyase (EC 4.2.1.17, 4.2.1.74), encoded by KJODLM_02480.
- (S)-Hydroxyoctanoyl-CoA <=> H2O + (2E)-Octenoyl-CoA in the cytosol. (S)-Hydroxyoctanoyl-CoA hydro-lyase (EC 4.2.1.17, 4.2.1.74), encoded by KJODLM_02480.
- (S)-3-Hydroxytetradecanoyl-CoA <=> H2O + (2E)-Tetradecenoyl-CoA in the cytosol. (S)-3-Hydroxytetradecanoyl-CoA hydro-lyase (EC 4.2.1.17, 4.2.1.74), encoded by KJODLM_02480.
- (S)-Hydroxyhexanoyl-CoA <=> H2O + (2E)-Hexenoyl-CoA in the cytosol. (S)-Hydroxyhexanoyl-CoA hydro-lyase (EC 4.2.1.-, 4.2.1.17, 4.2.1.74), encoded by KJODLM_02480.